AGORA2 Staphylococcus aureus subsp aureus CIG2018: Galactose metabolism
Organism: Staphylococcus aureus subsp aureus CIG2018
9 reactions and 6 genes.

1. 6-phospho-beta-galactosidase (6PGALSZ), EC 3.2.1.85
   H2O + Lactose 6-phosphate <=> 6-Phospho-D-galactose + D-glucose  (cytosol)

2. 6-phospho-beta-galactosidase (6PGALSZ2i), EC 3.2.1.85
   H2O + Lactose 6-phosphate <=> 6-Phospho-D-galactose + beta D-glucose  (cytosol)
   Genes: DH52_RS03680

3. galactose-6-phosphate isomerase (GAL6PI), EC 5.3.1.26
   6-Phospho-D-galactose <=> D-Tagatose 6-phosphate  (cytosol)

4. Galactitol-1-phosphate dehydrogenase (GLTPD), EC 1.1.1.251
   Galactitol 1-phosphate + NAD+ <=> H+ + NADH + D-Tagatose 6-phosphate  (cytosol)
   Genes: DH52_RS07690

5. Galactokinase (GALK), EC 2.7.1.6
   ATP + D-Galactose => ADP + D-galactopyranose 1-phosphate + H+  (cytosol)

6. UDPglucose-Hexose-1-Phosphate Uridylyltransferase (UGLT), EC 2.7.7.12
   D-galactopyranose 1-phosphate + UDPglucose <=> D-Glucose 1-phosphate + UDP-D-galactose(2-)  (cytosol)

7. UTP-Glucose-1-Phosphate Uridylyltransferase (GALU), EC 2.7.7.9
   D-Glucose 1-phosphate + H+ + UTP <=> Diphosphate + UDPglucose  (cytosol)
   Genes: DH52_RS05355

8. UDPglucose 4-Epimerase (UDPG4E), EC 5.1.3.2
   UDPglucose <=> UDP-D-galactose(2-)  (cytosol)
   Genes: DH52_RS07080 or DH52_RS07270

9. Tagatose-bisphosphate aldolase (TGBPA), EC 4.1.2.40
   D-Tagatose 1,6-biphosphate <=> Dihydroxyacetone phosphate + Glyceraldehyde 3-phosphate  (cytosol)
   Genes: DH52_RS03695